Reactions with no subsystem in Enterococcus faecium E3346
Subsystem of AGORA2 Enterococcus faecium E3346, a genome-scale metabolic model of Enterococcus faecium E3346, version 2.01. It holds 6 reactions and 6 genes.

- ADP [cytosol] + 4 H+ [extracellular space] + phosphate [cytosol] → ATP [cytosol] + H2O [cytosol] + 3 H+ [cytosol]. ATP synthase (four protons for one ATP) (EC 3.6.3.14), encoded by unknown gene and OKQ_RS10490 and unknown gene and OKQ_RS10475 and OKQ_RS10470 and unknown gene and OKQ_RS10485 and unknown gene and OKQ_RS10480.
- Reduced ferredoxin + NADP+ → Oxidized ferredoxin + H+ + NADPH in the cytosol. frdo (EC 1.18.1.2), no gene assigned.
- H+ + Menaquinone 8 + NADH → Menaquinol 8 + NAD+ in the cytosol. NADH dehydrogenase (menaquinone-8 & 0 protons) (EC 1.6.5.3), encoded by OKQ_RS17405.
- H+ + NADH + Ubiquinone-8 → NAD+ + Ubiquinol-8 in the cytosol. NADH dehydrogenase (ubiquinone-8 ) (EC 1.6.5.3), encoded by OKQ_RS17405.
- 2-Demethylmenaquinone 8 + H+ + NADH → 2-Demethylmenaquinol 8 + NAD+ in the cytosol. NADH dehydrogenase (demethylmenaquinone-8 & 0 protons) (EC 1.6.5.3), encoded by OKQ_RS17405.
- 0.0079397 10-Formyltetrahydrofolate + 0.0079397 2-Demethylmenaquinone 8 + 0.0079397 5-Methyltetrahydrofolate + 0.0079397 acyl carrier protein + 0.0018061 Peptidoglycan polymer (n subunits) + 0.0079397 Adenosylcobalamin + 0.0018061 Anteisoheptadecanoyllipoteichoic acid (n=24), linked, unsubstituted + 0.0018061 Anteisoheptadecanoyllipoteichoic acid (n=24), linked, N-acetyl-D-glucosamine + 0.0018061 Anteisoheptadecanoyllipoteichoic acid (n=24), linked, D-alanine substituted + 0.0018061 Anteisoheptadecanoyllipoteichoic acid (n=24), linked, glucose substituted + 0.26756 L-alanine + 0.0079397 S-Adenosyl-L-methionine + 0.1934 L-arginine + 0.14833 L-asparagine + 0.14833 L-aspartate + 41.2914 ATP + 0.0079397 calcium(2+) + 0.0079397 Chloride + 0.0085871 cardiolipin (tetraoctadecanoyl, n-C18:0) + 0.0085871 cardiolipin (14-methyl-hexadecanoyl, anteiso-C17) + 0.0085871 cardiolipin (15-methyl-hexadecanoyl, iso-C17) + 0.0079397 CoA + 0.0079397 Co2+ + 0.026124 CTP + 0.0079397 Cu2+ + 0.056954 L-cysteine + 0.016395 dATP + 0.010482 dCTP + 0.010482 dGTP + DNA replication + 0.016395 dTTP + 0.0079397 FAD + 0.0079397 Fe2+ + 0.0079397 Fe3+ + 0.261 L-glutamine + 0.261 L-glutamate + 0.40933 Glycine + 0.0018061 glycerol teichoic acid (n=45), linked, unsubstituted + 0.0018061 glycerol teichoic acid (n=45), linked, D-ala substituted + 0.0018061 glycerol teichoic acid (n=45), linked, glucose substituted + 0.0079397 Reduced glutathione + 0.042403 GTP + 41.257 H+ + 0.081948 L-histidine + 0.0018061 Isoheptadecanoyllipoteichoic acid (n=24), linked, unsubstituted + 0.0018061 Isoheptadecanoyllipoteichoic acid (n=24), linked, N-acetyl-D-glucosamine + 0.0018061 Isoheptadecanoyllipoteichoic acid (n=24), linked, D-alanine substituted + 0.0018061 Isoheptadecanoyllipoteichoic acid (n=24), linked, glucose substituted + 0.27043 L-isoleucine + 0.0079397 potassium + 0.34746 L-leucine + 0.3237 L-lysine + 0.1135 L-methionine + 0.0079397 magnesium + 0.0079397 Mn2+ + 0.0079397 Menaquinone 8 + 0.0079397 NAD+ + 0.0079397 NADP+ + 0.0085871 phosphatidylethanolamine (dioctadecanoyl, n-C18:0) + 0.0085871 Phosphatidylethanolamine (14-methyl-hexadecanoyl, anteiso-C17) + 0.0085871 Phosphatidylethanolamine (15-methyl-hexadecanoyl, iso-C17) + 0.0085871 Phosphatidylglycerol (dioctadecanoyl, n-C18:0) + 0.0085871 Phosphatidylglycerol (14-methyl-hexadecanoyl, anteiso-C17) + 0.0085871 Phosphatidylglycerol (15-methyl-hexadecanoyl, iso-C17) + 0.17619 L-phenylalanine + 0.0079397 Protoheme + 0.16103 L-proline + Protein biosynthesis + 0.0079397 Putrescine + 0.0079397 Pyridoxal 5-phosphate + 0.0079397 Ubiquinone-8 + 0.0079397 Riboflavin + RNA transcription + 0.21675 L-serine + 0.0079397 Siroheme + 0.0079397 sulfate + 0.0079397 Spermidine + 0.0018061 Stearoyllipoteichoic acid (n=24), linked, unsubstituted + 0.0018061 Stearoyllipoteichoic acid (n=24), linked, N-acetyl-D-glucosamine + 0.0018061 Stearoyllipoteichoic acid (n=24), linked, D-alanine substituted + 0.0018061 Stearoyllipoteichoic acid (n=24), linked, glucose substituted + 0.0018061 minor teichoic acid (acetylgalactosamine glucose phosphate, n=30) + 0.0079397 5,6,7,8-Tetrahydrofolate + 0.0079397 Thiamine diphosphate + 0.18684 L-threonine + 0.054496 L-tryptophan + 0.11104 L-tyrosine + 0.0018061 Undecaprenyl diphosphate + 0.028225 UTP + 0.30772 L-valine + 0.0079397 Zinc → 0.0072242 Peptidoglycan polymer (n-1 subunits) + 41.257 ADP + 0.0079397 apoprotein + Produced biomass + 0.0079397 Cobinamide + 0.0079397 5,6-Dimethylbenzimidazole + 45.354 H2O + 41.2491 phosphate + 0.1849 Diphosphate in the cytosol. bio1, no gene assigned.

Genes: OKQ_RS10490, OKQ_RS10475, OKQ_RS10470, OKQ_RS10485, OKQ_RS10480, OKQ_RS17405